One subsystem of Phenylobacterium-zucineum (paromita98/RECONSTRUCTION-OF-GENOME-SCALE-METABOLIC-MODEL), a genome-scale metabolic model of Phenylobacterium zucineum: 3 reactions and 1 gene.

1. 2-dehydro-3-deoxy-D-galactonate-6-phosphate D-glyceraldehyde-3-phosphate-lyase (pyruvate-forming), EC 4.1.2.55, 4.1.2.14
   2-Dehydro-3-deoxy-D-galactonate 6-phosphate <-> Pyruvate + Glyceraldehyde3-phosphate  (cytosol)
   Genes: NC_011144_1_3684055_3683492

2. 2-dehydro-3-deoxy-D-gluconate-6-phosphate D-glyceraldehyde-3-phosphate-lyase, EC 4.1.2.55, 4.1.2.14
   2-Keto-3-deoxy-6-phosphogluconate <-> Pyruvate + Glyceraldehyde3-phosphate  (cytosol)
   Genes: NC_011144_1_3684055_3683492

3. D-4-Hydroxy-2-oxoglutarate glyoxylate-lyase, EC 4.1.2.55, 4.1.2.14
   (2R)-2-hydroxy-4-oxopentanedioate <-> Pyruvate + Glyoxalate  (cytosol)
   Genes: NC_011144_1_3684055_3683492

Subsystem: D-glucosaminate degradation